Pentose and glucuronate interconversions in Salmonella enterica subsp. enterica serovar Typhimurium str. LT2
Subsystem of Salmonella typhimurium LT2 (ModelSEED/ProjectNotebooks), a genome-scale metabolic model of Salmonella enterica subsp. enterica serovar Typhimurium str. LT2. It holds 18 reactions and 18 genes.
The model file names no subsystems; reactions are grouped by the subsystem or pathway that their identifiers have in BiGG, VMH, KEGG or MetaCyc, so a group may be only a fragment of its pathway.

- 3-keto-L-gulonate-6-phosphate + H+ → L-Xylulose 5-phosphate + CO2 in the cytosol. 3-dehydro-L-gulonate-6-phosphate carboxy-lyase (EC 4.1.1.85), encoded by peg_4220.
- L-ribulose-5-phosphate ⇌ L-Xylulose 5-phosphate in the cytosol. L-ribulose-5-phosphate 3-epimerase (EC 5.-.-.-, 5.1.3.1, 5.1.3.22), encoded by peg_4221.
- D-Galacturonate ⇌ D-Tagaturonate in the cytosol. D-Galacturonate ketol-isomerase (EC 5.3.1.12), encoded by peg_3028.
- Glucuronate ⇌ D-Fructuronate in the cytosol. D-Glucuronate ketol-isomerase (EC 5.3.1.12), encoded by peg_3028.
- NAD + D-Mannonate ⇌ NADH + D-Fructuronate + H+ in the cytosol. D-Mannonate:NAD+ 5-oxidoreductase (EC 1.1.1.57), encoded by peg_3027.
- Xylose ⇌ D-Lyxulose in the cytosol. D-Xylose ketol-isomerase (EC 5.3.1.5), encoded by peg_3537.
- D-Lyxulose + ATP ⇌ D-Xylulose5-phosphate + ADP in the cytosol. ATP:D-xylulose 5-phosphotransferase (EC 2.7.1.17), encoded by peg_3536.
- L-ribulose-5-phosphate ⇌ D-Xylulose5-phosphate in the cytosol. L-ribulose-5-phosphate 4-epimerase (EC 5.1.3.4), encoded by peg_3553 or peg_99 or peg_4222.
- L-Lyxulose + ATP ⇌ L-Xylulose 1-phosphate + ADP in the cytosol. ATP:L-rhamnulose 1-phosphotransferase (EC 2.7.1.5), encoded by peg_3901.
- D-Mannonate → H2O + 2-keto-3-deoxygluconate in the cytosol. D-mannonate hydro-lyase (EC 4.2.1.8), encoded by peg_3026.
- L-Arabinose ⇌ L-Ribulose in the cytosol. L-Arabinose ketol-isomerase (EC 5.3.1.4), encoded by peg_100.
- L-Ribulose + ATP ⇌ L-ribulose-5-phosphate + ADP in the cytosol. ATP:L-ribulose 5-phosphotransferase (EC 2.7.1.16), encoded by peg_101.
- 3-Dehydro-L-gulonate + NAD ⇌ NADH + 2,3-Dioxo-L-gulonate + H+ in the cytosol. 3-Dehydro-L-gulonate:NAD+ 2-oxidoreductase (EC 1.1.1.130), encoded by peg_3544.
- 3-Dehydro-L-gulonate + NADP ⇌ NADPH + 2,3-Dioxo-L-gulonate + H+ in the cytosol. 3-Dehydro-L-gulonate:NADP+ 2-oxidoreductase (EC 1.1.1.130), encoded by peg_3544.
- UTP + Glucose-1-phosphate ⇌ UDP-glucose + PPi in the cytosol. UTP:alpha-D-glucose-1-phosphate uridylyltransferase (EC 2.7.7.9), encoded by peg_2023 or peg_1696.
- H2O + UDP-glucose + 2 NAD ⇌ 2 NADH + UDPglucuronate + 3 H+ in the cytosol. UDPglucose:NAD+ oxidoreductase (EC 1.1.1.22), encoded by peg_2005.
- D-Altronate → H2O + 2-keto-3-deoxygluconate in the cytosol. D-Altronate hydro-lyase (EC 4.2.1.7), encoded by peg_630.
- D-Ribulose + ATP ⇌ D-Ribulose5-phosphate + ADP in the cytosol. ATP:D-ribulose 5-phosphotransferase (EC 2.7.1.16, 2.7.1.47), encoded by peg_101.